Mycobacterium_SEED_model (GalanVE/MeIA_2025_Bioinformatica): Fatty acid biosynthesis
Organism: an organism or community that the file does not name
27 reactions and 35 genes.
The model file names no subsystems; reactions are grouped by the subsystem or pathway that their identifiers have in BiGG, VMH, KEGG or MetaCyc, so a group may be only a fragment of its pathway.

1. Dodecanoyl acyl carrier protein malonyl CoA C acyltransferasedecarboxylating oxoacyl and enoyl reducing, EC 1.3.1.9, 2.3.1.86
   NADH + 2 H+ + (2E)-Dodecenoyl-[acp] => NAD + Dodecanoyl-ACP  (cytosol_0)
   Genes: fig|6666666.1447716.peg.2767

2. dodecanoyl acyl carrier protein malonyl acyl carrier protein C acyltransferase decarboxylating, EC 2.3.1.179, 2.3.1.180, 2.3.1.41
   Dodecanoyl-ACP + Malonyl-acyl-carrierprotein- => CO2 + 3-oxotetradecanoyl-acp + ACP  (cytosol_0)
   Genes: (fig|6666666.1447716.peg.2065 or fig|6666666.1447716.peg.4681 or fig|6666666.1447716.peg.2067 or fig|6666666.1447716.peg.1910) and (fig|6666666.1447716.peg.1157 or fig|6666666.1447716.peg.2205 or fig|6666666.1447716.peg.3639)

3. 3R 3 Hydroxytetradecanoyl acyl carrier protein NADP plus oxidoreductase, EC 1.1.1.100, 2.3.1.85, 2.3.1.86
   NADP + HMA <=> NADPH + 3-oxotetradecanoyl-acp  (cytosol_0)
   Genes: fig|6666666.1447716.peg.2069 or fig|6666666.1447716.peg.371 or fig|6666666.1447716.peg.1323 or fig|6666666.1447716.peg.4091

4. Acyl carrier protein acetyltransferase
   CoA + H+ + hexadecanoyl-acp <=> Palmitoyl-CoA + ACP  (cytosol_0)
   Genes: fig|6666666.1447716.peg.2071 or fig|6666666.1447716.peg.1912

5. Malonyl CoA acyl carrier protein S malonyltransferase, EC 2.3.1.39, 2.3.1.85, 2.3.1.86
   H+ + Malonyl-CoA + ACP <=> CoA + Malonyl-acyl-carrierprotein-  (cytosol_0)
   Genes: fig|6666666.1447716.peg.2071 or fig|6666666.1447716.peg.1912

6. butyryl acyl carrier protein malonyl acyl carrier protein C acyltransferase decarboxylating, EC 2.3.1.179, 2.3.1.180, 2.3.1.41
   Butyryl-ACP + Malonyl-acyl-carrierprotein- => CO2 + 3-Oxohexanoyl-[acp] + ACP  (cytosol_0)
   Genes: (fig|6666666.1447716.peg.1157 or fig|6666666.1447716.peg.2205 or fig|6666666.1447716.peg.3639) and (fig|6666666.1447716.peg.2065 or fig|6666666.1447716.peg.2067 or fig|6666666.1447716.peg.4681 or fig|6666666.1447716.peg.1910)

7. (3R)-3-Hydroxyhexanoyl-[acyl-carrier-protein]:NADP+ oxidoreductase, EC 1.1.1.100, 2.3.1.85, 2.3.1.86
   NADP + D-3-Hydroxyhexanoyl-[acp] <=> NADPH + 3-Oxohexanoyl-[acp]  (cytosol_0)
   Genes: fig|6666666.1447716.peg.2069 or fig|6666666.1447716.peg.371 or fig|6666666.1447716.peg.1323 or fig|6666666.1447716.peg.4091

8. acetyl-CoA:[acyl-carrier-protein] S-acetyltransferase, EC 2.3.1.179, 2.3.1.180, 2.3.1.38
   Acetyl-CoA + ACP <=> CoA + Acetyl-ACP  (cytosol_0)
   Genes: (fig|6666666.1447716.peg.3639 or fig|6666666.1447716.peg.2205 or fig|6666666.1447716.peg.1157) and (fig|6666666.1447716.peg.1910 or fig|6666666.1447716.peg.2065 or fig|6666666.1447716.peg.4681 or fig|6666666.1447716.peg.2067)

9. Acyl acyl carrier protein malonyl acyl carrier protein C acyltransferase decarboxylating, EC 2.3.1.179, 2.3.1.180, 2.3.1.41
   Malonyl-acyl-carrierprotein- + Acetyl-ACP => CO2 + Acetoacetyl-ACP + ACP  (cytosol_0)
   Genes: (fig|6666666.1447716.peg.1910 or fig|6666666.1447716.peg.4681 or fig|6666666.1447716.peg.2067 or fig|6666666.1447716.peg.2065) and (fig|6666666.1447716.peg.1157 or fig|6666666.1447716.peg.2205 or fig|6666666.1447716.peg.3639)

10. (3R)-3-Hydroxybutanoyl-[acyl-carrier protein]:NADP+ oxidoreductase, EC 1.1.1.100, 2.3.1.85, 2.3.1.86
   NADP + (R)-3-Hydroxybutanoyl-[acyl-carrier protein] <=> NADPH + Acetoacetyl-ACP  (cytosol_0)
   Genes: fig|6666666.1447716.peg.4091 or fig|6666666.1447716.peg.2069 or fig|6666666.1447716.peg.1323 or fig|6666666.1447716.peg.371

11. hexanoyl acyl carrier protein malonyl acyl carrier protein C acyltransferase decarboxylating, EC 2.3.1.179, 2.3.1.180, 2.3.1.41
   H+ + Hexanoyl-ACP + Malonyl-acyl-carrierprotein- => CO2 + 3-oxooctanoyl-acp + ACP  (cytosol_0)
   Genes: (fig|6666666.1447716.peg.1910 or fig|6666666.1447716.peg.2065 or fig|6666666.1447716.peg.4681 or fig|6666666.1447716.peg.2067) and (fig|6666666.1447716.peg.3639 or fig|6666666.1447716.peg.2205 or fig|6666666.1447716.peg.1157)

12. (3R)-3-Hydroxyoctanoyl-[acyl-carrier-protein]:NADP+ oxidoreductase, EC 1.1.1.100, 2.3.1.85, 2.3.1.86
   NADP + (R)-3-Hydroxyoctanoyl-[acyl-carrier protein] <=> NADPH + H+ + 3-oxooctanoyl-acp  (cytosol_0)
   Genes: fig|6666666.1447716.peg.2069 or fig|6666666.1447716.peg.371 or fig|6666666.1447716.peg.1323 or fig|6666666.1447716.peg.4091

13. Decanoyl acyl carrier protein malonyl acyl carrier protein C acyltransferase decarboxylating, EC 2.3.1.179, 2.3.1.180, 2.3.1.41
   Decanoyl-ACP + Malonyl-acyl-carrierprotein- => CO2 + 3-oxododecanoyl-acp + ACP  (cytosol_0)
   Genes: (fig|6666666.1447716.peg.1157 or fig|6666666.1447716.peg.2205 or fig|6666666.1447716.peg.3639) and (fig|6666666.1447716.peg.1910 or fig|6666666.1447716.peg.4681 or fig|6666666.1447716.peg.2067 or fig|6666666.1447716.peg.2065)

14. (3R)-3-Hydroxydodecanoyl-[acyl-carrier-protein]:NADP+ oxidoreductase, EC 1.1.1.100, 2.3.1.85, 2.3.1.86
   NADP + D-3-Hydroxydodecanoyl-[acp] <=> NADPH + 3-oxododecanoyl-acp  (cytosol_0)
   Genes: fig|6666666.1447716.peg.4091 or fig|6666666.1447716.peg.2069 or fig|6666666.1447716.peg.371 or fig|6666666.1447716.peg.1323

15. Tetradecanoyl acyl carrier protein malonyl acyl carrier protein C acyltransferase decarboxylating, EC 2.3.1.179, 2.3.1.180, 2.3.1.41
   Myristoyl-ACP + Malonyl-acyl-carrierprotein- => CO2 + 3-oxohexadecanoyl-acp + ACP  (cytosol_0)
   Genes: (fig|6666666.1447716.peg.2067 or fig|6666666.1447716.peg.4681 or fig|6666666.1447716.peg.2065 or fig|6666666.1447716.peg.1910) and (fig|6666666.1447716.peg.1157 or fig|6666666.1447716.peg.3639 or fig|6666666.1447716.peg.2205)

16. (3R)-3-Hydroxypalmitoyl-[acyl-carrier-protein]:NADP+ oxidoreductase, EC 1.1.1.100, 2.3.1.85, 2.3.1.86
   NADP + R-3-hydroxypalmitoyl-acyl-carrierprotein- <=> NADPH + 3-oxohexadecanoyl-acp  (cytosol_0)
   Genes: fig|6666666.1447716.peg.4091 or fig|6666666.1447716.peg.2069 or fig|6666666.1447716.peg.1323 or fig|6666666.1447716.peg.371

17. Octanoyl acyl carrier protein malonyl acyl carrier protein C acyltransferase decarboxylating, EC 2.3.1.179, 2.3.1.180, 2.3.1.41
   Octanoyl-ACP + Malonyl-acyl-carrierprotein- => CO2 + 3-oxodecanoyl-acp + ACP  (cytosol_0)
   Genes: (fig|6666666.1447716.peg.2205 or fig|6666666.1447716.peg.3639 or fig|6666666.1447716.peg.1157) and (fig|6666666.1447716.peg.4681 or fig|6666666.1447716.peg.2067 or fig|6666666.1447716.peg.2065 or fig|6666666.1447716.peg.1910)

18. (3R)-3-Hydroxydecanoyl-[acyl-carrier-protein]:NADP+ oxidoreductase, EC 1.1.1.100, 2.3.1.85, 2.3.1.86
   NADP + (R)-3-Hydroxydecanoyl-[acyl-carrier protein] <=> NADPH + H+ + 3-oxodecanoyl-acp  (cytosol_0)
   Genes: fig|6666666.1447716.peg.4091 or fig|6666666.1447716.peg.371 or fig|6666666.1447716.peg.2069 or fig|6666666.1447716.peg.1323

19. Decanoyl acyl carrier protein malonyl CoA C acyltransferasedecarboxylating oxoacyl and enoyl reducing, EC 1.3.1.9, 2.3.1.86
   NADH + 2 H+ + (2E)-Decenoyl-[acp] => NAD + Decanoyl-ACP  (cytosol_0)
   Genes: fig|6666666.1447716.peg.2767

20. Butyryl acyl carrier protein malonyl CoA C acyltransferasedecarboxylating oxoacyl and enoyl reducing, EC 1.3.1.9, 2.3.1.86
   NADH + 2 H+ + But-2-enoyl-[acyl-carrier protein] => NAD + Butyryl-ACP  (cytosol_0)
   Genes: fig|6666666.1447716.peg.2767

21. rxn07579, EC 1.3.1.-, 1.3.1.9
   NADH + H+ + (2E)-Octadecenoyl-[acp] <=> NAD + Stearoyl-[acyl-carrier protein]  (cytosol_0)
   Genes: fig|6666666.1447716.peg.2767

22. Octanoyl acyl carrier protein malonyl CoA C acyltransferasedecarboxylating oxoacyl and enoyl reducing, EC 1.3.1.9, 2.3.1.86
   NADH + H+ + (2E)-Octenoyl-[acp] => NAD + Octanoyl-ACP  (cytosol_0)
   Genes: fig|6666666.1447716.peg.2767

23. Palmitate:CoA ligase (AMP-forming), EC 6.2.1.3
   ATP + CoA + Palmitate => PPi + AMP + H+ + Palmitoyl-CoA  (cytosol_0)
   Genes: fig|6666666.1447716.peg.4632 or fig|6666666.1447716.peg.1715 or fig|6666666.1447716.peg.2358 or fig|6666666.1447716.peg.2100 or fig|6666666.1447716.peg.1898 or fig|6666666.1447716.peg.2013 or fig|6666666.1447716.peg.1361 or fig|6666666.1447716.peg.4232 or fig|6666666.1447716.peg.2651 or fig|6666666.1447716.peg.2617 or fig|6666666.1447716.peg.1362 or fig|6666666.1447716.peg.3656 or fig|6666666.1447716.peg.3554 or fig|6666666.1447716.peg.4415 or fig|6666666.1447716.peg.2580 or fig|6666666.1447716.peg.4437 or fig|6666666.1447716.peg.4452 or fig|6666666.1447716.peg.4235 or fig|6666666.1447716.peg.4699 or fig|6666666.1447716.peg.3497

24. Acetyl-CoA:carbon-dioxide ligase (ADP-forming), EC 6.4.1.2
   ATP + Acetyl-CoA + H2CO3 <=> ADP + Phosphate + H+ + Malonyl-CoA  (cytosol_0)
   Genes: fig|6666666.1447716.peg.3606

25. Hexadecanoyl acyl carrier protein malonyl CoA C acyltransferasedecarboxylating oxoacyl and enoyl reducing, EC 1.3.1.9, 2.3.1.86
   NADH + H+ + (2E)-Hexadecenoyl-[acp] => NAD + hexadecanoyl-acp  (cytosol_0)
   Genes: fig|6666666.1447716.peg.2767

26. Tetradecanoyl acyl carrier protein malonyl CoA C acyltransferasedecarboxylating oxoacyl and enoyl reducing, EC 1.3.1.9, 2.3.1.86
   NADH + 2 H+ + (2E)-Tetradecenoyl-[acp] => NAD + Myristoyl-ACP  (cytosol_0)
   Genes: fig|6666666.1447716.peg.2767

27. Hexanoyl acyl carrier protein malonyl CoA C acyltransferasedecarboxylating oxoacyl and enoyl reducing, EC 1.3.1.9, 2.3.1.86
   NADH + H+ + (2E)-Hexenoyl-[acp] => NAD + Hexanoyl-ACP  (cytosol_0)
   Genes: fig|6666666.1447716.peg.2767